Biosynthesis of ansamycins in Mycobacterium triplex
Subsystem of 47839.7 (emmamglass/ProbioticsAndWomensHealth), a genome-scale metabolic model of Mycobacterium triplex. It holds 3 reactions and 7 genes.
The model file names no subsystems; reactions are grouped by the subsystem or pathway that their identifiers have in BiGG, VMH, KEGG or MetaCyc, so a group may be only a fragment of its pathway.
Identifiers like rfa:A3L23_04943 are KEGG genes, often of other species, which seem to stand in for this genome's matching genes.

1. 1-deoxy-1-imino-D-erythrose 4-phosphate synthase (rxn38499_c), EC 2.2.1.1
   Aminofructose 6-phosphate + ribose-5-phosphate <=> Iminoerythrose 4-phosphate + Sedoheptulose7-phosphate  (cytosol)
   Genes: rfa:A3L23_04943 or apv:Apar_0129 or mshg:MSG_02123

2. S-adenosyl-L-methionine:N-demethylansamitocin-P-3 N-methyltransferase (rxn16697_c), EC 2.1.1.-
   N-demethyl-AP-3 + S-Adenosyl-L-methionine <=> C15003P3 + S-Adenosyl-homocysteine + H+  (cytosol)
   Genes: ami:Amir_3182 or apre:CNX65_16190

3. R09854 (rxn16695_c)
   N-desmethyl-4,5-desepoxy-maytansinol + Isobutyryl-CoA <=> N-demethyl--4,5-desepoxy-ansamitocin P-3 + CoA  (cytosol)
   Genes: ami:Amir_3191 or apre:CNX65_16235